One subsystem of GCA_001729785.1 (dienerlab/2026_strain_course), a genome-scale metabolic model of an organism or community that the file does not name: 4 reactions and 5 genes.

- NH3 + ATP + L-Glutamate → Phosphate + H+ + ADP + L-Glutamine in the cytosol. L-Glutamate:ammonia ligase (ADP-forming) (EC 6.3.1.2), encoded by CP017183_1_4264.
- L-Aspartate → NH3 + Fumarate in the cytosol. L-Aspartate ammonia-lyase (EC 4.3.1.1), encoded by CP017183_1_2768 or CP017183_1_1736 or CP017183_1_1932 or CP017183_1_362.
- NH3 + ATP + Undecaprenyl-diphospho-N-acetylmuramoyl-(N-acetylglucosamine)-L-alanyl-D-glutamyl-L-lysyl-D-alanyl-D-alanine → Phosphate + H+ + ADP + Undecaprenyl-diphospho-N-acetylmuramoyl-(N-acetylglucosamine)-L-alanyl-D-glutaminyl-L-lysyl-D-alanyl-D-alanine in the cytosol. glutamine synthetase, putative (EC 6.3.1.2), encoded by CP017183_1_4264.
- NH3 + ATP + Undecaprenyl-diphospho-N-acetylmuramoyl--N-acetylglucosamine-L-ala-D-glu-meso-2-6-diaminopimeloyl-D-ala-D-ala → Phosphate + H+ + ADP + Undecaprenyl-diphospho-N-acetylmuramoyl-(N-acetylglucosamine)-L-alanyl-D-glutaminyl-meso-2,6-diaminopimeloyl-D-alanyl-D-alanine in the cytosol. glutamine synthetase, putative (EC 6.3.1.2), encoded by CP017183_1_4264.

Subsystem: L-aspartate degradation II (aerobic)